AGORA2 Vibrio campbellii HY01: Pyrimidine synthesis
Organism: Vibrio campbellii HY01
23 reactions and 19 genes.

1. Carbamoyl-Phosphate Synthase (Glutamine-Hydrolysing) (CBPS), EC 6.3.5.5
   2 ATP + L-glutamine + Water + Bicarbonate => 2 ADP + Carbamoyl phosphate + L-glutamate + 2 proton + hydrogenphosphate  (cytosol)
   Genes: (Vibrio_campbellii_HY01__.RAST.CDS.4708 or Vibrio_campbellii_HY01__.RAST.CDS.3562) and (Vibrio_campbellii_HY01__.RAST.CDS.4706 or Vibrio_campbellii_HY01__.RAST.CDS.4707)

2. aspartate carbamoyltransferase (ASPCT), EC 2.1.3.2
   L-aspartate + Carbamoyl phosphate => N-Carbamoyl-L-aspartate + proton + hydrogenphosphate  (cytosol)
   Genes: Vibrio_campbellii_HY01__.RAST.CDS.750 or Vibrio_campbellii_HY01__.RAST.CDS.751

3. Dihydroorotase (DHORTS), EC 3.5.2.3
   (S)-dihydroorotate + Water <=> N-Carbamoyl-L-aspartate + proton  (cytosol)
   Genes: Vibrio_campbellii_HY01__.RAST.CDS.4152

4. CTP Synthase (Glutamine) (CTPS2), EC 6.3.4.2
   ATP + L-glutamine + Water + UTP => ADP + CTP + L-glutamate + 2 proton + hydrogenphosphate  (cytosol)
   Genes: Vibrio_campbellii_HY01__.RAST.CDS.4733

5. dihydoorotic acid dehydrogenase (quinone8) (DHORD2), EC 1.3.5.2
   (S)-dihydroorotate + Ubiquinone-8 => Orotate + Ubiquinol-8  (cytosol)
   Genes: Vibrio_campbellii_HY01__.RAST.CDS.4000

6. Orotidine-5-phosphate pyrophosphate phosphoribosyltransferase (OROTPT), EC 2.4.2.10
   Orotate + 5-Phospho-alpha-D-ribose 1-diphosphate => Orotidine 5-phosphate + Diphosphate  (cytosol)
   Genes: Vibrio_campbellii_HY01__.RAST.CDS.2168

7. Orotidine-5-Phosphate Decarboxylase (OMPDC), EC 4.1.1.23
   proton + Orotidine 5-phosphate => Carbon dioxide + UMP  (cytosol)
   Genes: Vibrio_campbellii_HY01__.RAST.CDS.1684

8. dihydroorotic acid (menaquinone-8) (DHORD5), EC 1.3.5.2
   (S)-dihydroorotate + Menaquinone 8 => Menaquinol 8 + Orotate  (cytosol)
   Genes: Vibrio_campbellii_HY01__.RAST.CDS.4000

9. Uridine Kinase (ATP:Uridine) (URIK1), EC 2.7.1.213, 2.7.1.48
   ATP + Uridine => ADP + proton + UMP  (cytosol)
   Genes: Vibrio_campbellii_HY01__.RAST.CDS.533

10. cytidine kinase (dCTP:Cytidine) (URIK10), EC 2.7.1.48
   Cytidine + dCTP => CMP + dCDP + proton  (cytosol)
   Genes: Vibrio_campbellii_HY01__.RAST.CDS.533

11. cytidine kinase (dUTP:Cytidine) (URIK11), EC 2.7.1.48
   Cytidine + dUTP => CMP + dUDP + proton  (cytosol)
   Genes: Vibrio_campbellii_HY01__.RAST.CDS.533

12. cytidine kinase (dATP:Cytidine) (URIK12), EC 2.7.1.48
   Cytidine + dATP => CMP + dADP + proton  (cytosol)
   Genes: Vibrio_campbellii_HY01__.RAST.CDS.533

13. cytidine kinase (dGTP:Cytidine) (URIK13), EC 2.7.1.48
   Cytidine + dGTP => CMP + dGDP + proton  (cytosol)
   Genes: Vibrio_campbellii_HY01__.RAST.CDS.533

14. cytidine kinase (dTTP:Cytidine) (URIK14), EC 2.7.1.48
   Cytidine + dTTP => CMP + dTDP + proton  (cytosol)
   Genes: Vibrio_campbellii_HY01__.RAST.CDS.533

15. uridine kinase (GTP:Uridine) (URIK2), EC 2.7.1.48
   GTP + Uridine => GDP + proton + UMP  (cytosol)
   Genes: Vibrio_campbellii_HY01__.RAST.CDS.533

16. uridine kinase (ITP:Uridine) (URIK3), EC 2.7.1.48
   ITP(3-) + Uridine => proton + IDP(3-) + UMP  (cytosol)
   Genes: Vibrio_campbellii_HY01__.RAST.CDS.533

17. uridine kinase (UTP:Uridine) (URIK4), EC 2.7.1.48
   Uridine + UTP => proton + UDP + UMP  (cytosol)
   Genes: Vibrio_campbellii_HY01__.RAST.CDS.533

18. uridine kinase (dCTP:Uridine) (URIK5), EC 2.7.1.48
   dCTP + Uridine => dCDP + proton + UMP  (cytosol)
   Genes: Vibrio_campbellii_HY01__.RAST.CDS.533

19. uridine kinase (dUTP:Uridine) (URIK6), EC 2.7.1.48
   dUTP + Uridine => dUDP + proton + UMP  (cytosol)
   Genes: Vibrio_campbellii_HY01__.RAST.CDS.533

20. uridine kinase (dATP:Uridine) (URIK7), EC 2.7.1.48
   dATP + Uridine => dADP + proton + UMP  (cytosol)
   Genes: Vibrio_campbellii_HY01__.RAST.CDS.533

21. uridine kinase (dGTP:Uridine) (URIK8), EC 2.7.1.48
   dGTP + Uridine => dGDP + proton + UMP  (cytosol)
   Genes: Vibrio_campbellii_HY01__.RAST.CDS.533

22. uridine kinase (dTTP:Uridine) (URIK9), EC 2.7.1.48
   dTTP + Uridine => dTDP + proton + UMP  (cytosol)
   Genes: Vibrio_campbellii_HY01__.RAST.CDS.533

23. yUMP synthetase (YUMPS), EC 4.2.1.70
   alpha-D-Ribose 5-phosphate + uracil <=> Water + Pseudouridine 5-phosphate  (cytosol)
   Genes: (Vibrio_campbellii_HY01__.RAST.CDS.1302 and Vibrio_campbellii_HY01__.RAST.CDS.657) or (Vibrio_campbellii_HY01__.RAST.CDS.1674 and Vibrio_campbellii_HY01__.RAST.CDS.775 and Vibrio_campbellii_HY01__.RAST.CDS.3001 and Vibrio_campbellii_HY01__.RAST.CDS.4739 and Vibrio_campbellii_HY01__.RAST.CDS.539 and unknown gene)